De Novo Triacylglycerol Biosynthesis TG(14:1(9Z)/22:4(7Z,10Z,13Z,16Z)/24:0) (SMP0088739, PW089758)

Organism: Rattus norvegicus
Category: Metabolic

Reactions and transport:
1. NADH + Dihydroxyacetone phosphate + Hydrogen Ion => NAD + Glycerol 3-phosphate; catalysed by Glycerol-3-phosphate dehydrogenase [NAD(+)], cytoplasmic (Gpd1l)
2. Myristoleoyl-CoA + Glycerol 3-phosphate => Coenzyme A + LPA(14:1(9Z)/0:0); catalysed by Glycerol-3-phosphate acyltransferase 2, mitochondrial (Gpat2)
3. Transport: LPA(14:1(9Z)/0:0) [Mitochondrial Outer Membrane] => LPA(14:1(9Z)/0:0) [Endoplasmic Reticulum Membrane]
4. LPA(14:1(9Z)/0:0) + Adrenoyl-CoA => Coenzyme A + PA(14:1(9Z)/22:4(7Z,10Z,13Z,16Z)); catalysed by 1-acylglycerol-3-phosphate O-acyltransferase 1
5. Water + PA(14:1(9Z)/22:4(7Z,10Z,13Z,16Z)) => DG(14:1(9Z)/22:4(7Z,10Z,13Z,16Z)/0:0) + Phosphate; catalysed by Lipin 2
6. Tetracosanoyl-CoA + DG(14:1(9Z)/22:4(7Z,10Z,13Z,16Z)/0:0) => Coenzyme A + TG(14:1(9Z)/22:4(7Z,10Z,13Z,16Z)/24:0); catalysed by Diacylglycerol O-acyltransferase (Dgat1)

Linked pathways:
Glycolysis via Dihydroxyacetone phosphate

Proteins:
Glycerol-3-phosphate dehydrogenase [NAD(+)] (Gpd1l, D3ZAP9); Glycerol-3-phosphate acyltransferase 2, mitochondrial (Gpat2, D3ZI76); 1-acylglycerol-3-phosphate O-acyltransferase 1; Lipin 2; Diacylglycerol O-acyltransferase 1 (Dgat1, Q9ERM3)

Metabolites:
Adrenoyl-CoA; Coenzyme A; DG(14:1(9Z)/22:4(7Z,10Z,13Z,16Z)/0:0); Dihydroxyacetone phosphate; Glycerol 3-phosphate; Hydrogen Ion; LPA(14:1(9Z)/0:0); Myristoleoyl-CoA; NAD; NADH; PA(14:1(9Z)/22:4(7Z,10Z,13Z,16Z)); Phosphate; TG(14:1(9Z)/22:4(7Z,10Z,13Z,16Z)/24:0); Tetracosanoyl-CoA; Water

Summary:
A triglyceride (TG, triacylglycerol, TAG, or triacylglyceride) is an ester derived from glycerol and three fatty acids. Triglycerides are the main constituents of body fat in humans and other animals, as well as vegetable fat. They are also present in the blood to enable the bidirectional transference of adipose fat and blood glucose from the liver, and are a major component of human skin oils (Wikipedia). De novo biosynthesis of triglycerides is also known as the phosphatidic acid pathway, and it is mainly associated with the liver and adipose tissue. All membrane-localized enzymes are coloured dark green in the image. First, dihydroxyacetone phosphate (or glycerone phosphate) from glycolysis is used by the cytosolic enzyme glycerol-3-phosphate dehydrogenase [NAD(+)] to synthesize sn-glycerol 3-phosphate. Second, the mitochondrial outer membrane enzyme glycerol-3-phosphate acyltransferase esterifies an acyl-group to the sn-1 position of sn-glycerol 3-phosphate to form 1-acyl-sn-glycerol 3-phosphate (lysophosphatidic acid or LPA). The next three steps are localized to the endoplasmic reticulum membrane. The enzyme 1-acyl-sn-glycerol-3-phosphate acyltransferase converts LPA into phosphatidic acid (1,2-diacyl-sn-glycerol 3-phosphate) by esterifying an acyl-group to the sn-2 position of the glycerol backbone. Next, magnesium-dependent phosphatidate phosphatase catalyzes the conversion of phosphatidic acid into diacylglycerol. Last, the enzyme diacylglycerol O-acyltransferase synthesizes triacylglycerol from diacylglycerol and a fatty acyl-CoA.